Butanoate metabolism in Rhodotorula toruloides
Subsystem of rhtoGEM (SysBioChalmers/workshops), a genome-scale metabolic model of Rhodotorula toruloides. It holds 10 reactions and 13 genes.

1. (R,R)-butanediol dehydrogenase, EC 1.1.1.4
   (R,R)-2,3-butanediol + NAD ⇌ (R)-acetoin + H+ + NADH  (cytoplasm)
   Genes: RHTO_04102
   Note: Included by getModelFromHomology

2. 2-aceto-2-hydroxybutanoate synthase, EC 2.2.1.6
   2-oxobutanoate + H+ + pyruvate → (S)-2-acetyl-2-hydroxybutanoate + carbon dioxide  (mitochondrion)
   Genes: (RHTO_03988 and RHTO_03298) or RHTO_03298
   Note: Included by getModelFromHomology

3. acetolactate synthase, EC 2.2.1.6
   H+ + 2 pyruvate → 2-acetyllactic acid + carbon dioxide  (mitochondrion)
   Genes: (RHTO_03988 and RHTO_03298) or RHTO_03298
   Note: Included by getModelFromHomology

4. acetyl-CoA C-acetyltransferase, EC 2.3.1.9
   2 acetyl-CoA → acetoacetyl-CoA + coenzyme A  (cytoplasm)
   Genes: RHTO_00476 or RHTO_02048 or RHTO_02848 or RHTO_07118
   Note: Included by getModelFromHomology

5. hydroxymethylglutaryl CoA synthase, EC 2.3.3.10
   acetoacetyl-CoA + acetyl-CoA + H2O → 3-hydroxy-3-methylglutaryl-CoA + coenzyme A + H+  (cytoplasm)
   Genes: RHTO_02305
   Note: Included by getModelFromHomology

6. acetyl-CoA C-acetyltransferase, EC 2.3.1.9
   2 acetyl-CoA → acetoacetyl-CoA + coenzyme A  (mitochondrion)
   Genes: RHTO_00476 or RHTO_02048 or RHTO_02848 or RHTO_07118
   Note: Included by getModelFromHomology

7. hydroxymethylglutaryl CoA synthase, EC 2.3.3.10
   acetoacetyl-CoA + acetyl-CoA + H2O → 3-hydroxy-3-methylglutaryl-CoA + coenzyme A + H+  (mitochondrion)
   Genes: RHTO_02305
   Note: Included by getModelFromHomology

8. 4-aminobutyrate transaminase, EC 2.6.1.19
   2-oxoglutarate + gamma-aminobutyrate → L-glutamate + succinic semialdehyde  (cytoplasm)
   Genes: RHTO_00202
   Note: Included by getModelFromHomology

9. glutamate decarboxylase, EC 4.1.1.15
   H+ + L-glutamate → carbon dioxide + gamma-aminobutyrate  (cytoplasm)
   Genes: RHTO_01440 or RHTO_03701
   Note: Included by getModelFromHomology

10. succinate-semialdehyde dehydrogenase (NADP), EC 1.2.1.16
   H2O + NADP(+) + succinic semialdehyde → 2 H+ + NADPH + succinate  (cytoplasm)
   Genes: RHTO_02062 or RHTO_04425
   Note: Included by getModelFromHomology